One subsystem of Ca. Dehalobacter alkaniphilus DAD (LMSE/Dehalobacter_modelling), a genome-scale metabolic model of an organism or community that the file does not name: 4 reactions.
The model file names no subsystems; reactions are grouped by the subsystem or pathway that their identifiers have in BiGG, VMH, KEGG or MetaCyc, so a group may be only a fragment of its pathway.

1. Nicotinamide ribonucleotide phosphohydrolase, EC 3.1.3.-, 3.1.3.5
   H2O + Nicotinamide ribonucleotide -> Phosphate + N-Ribosylnicotinamide  (cytosol)

2. N-Ribosylnicotinamideorthophosphate ribosyltransferase, EC 2.4.2, 2.4.2.1
   Phosphate + N-Ribosylnicotinamide -> H+ + Nicotinamide + Ribose 1-phosphate  (cytosol)

3. Nicotinate D-ribonucleotide phosphohydrolase, EC 3.1.3.-, 3.1.3.5
   H2O + Nicotinate ribonucleotide -> Nicotinate D-ribonucleoside + Phosphate  (cytosol)

4. Nicotinate D-ribonucleosideorthophosphate ribosyltransferase, EC 2.4.2.1
   Nicotinate D-ribonucleoside + Phosphate -> H+ + Niacin + Ribose 1-phosphate  (cytosol)

Subsystem: NAD Metabolism